Heme Biosynthesis in an organism or community that the file does not name
Subsystem of eciCHO3595_unblocked (LewisLabUCSD/iCHO3K), a genome-scale metabolic model of an organism or community that the file does not name. It holds 5 reactions and 5 genes.
The model file names no subsystems; reactions are grouped by the subsystem or pathway that their identifiers have in BiGG, VMH, KEGG or MetaCyc, so a group may be only a fragment of its pathway.

reaction | equation | compartment | EC | gene rule | PMID
5-Aminolevulinate mitochondrial transport | 5-amino-4-oxopentanoate [cytosol] <=> 5-amino-4-oxopentanoate [mitochondrion] | several | - | G_100757130 | -
Fe(III) reduction (ascorbate) | l-ascorbate + 2 iron (fe3+) => 2 proton + dehydroascorbate + 2 iron (fe2+) | extracellular space | - | G_100767807 | -
protoporphyrinogen IX mitochondrial transport | protoporphyrinogen ix [cytosol] <=> protoporphyrinogen ix [mitochondrion] | several | - | G_100763120 | -
protoporphyrinogen oxidase, mitochondrial | 3 o2 + 2 protoporphyrinogen ix => 6 h2o + 2 protoporphyrin | mitochondrion | 1.3.3.4 | G_100767777 | -
Ferrochelatase, mitochondrial | iron (fe2+) + protoporphyrin => 2 proton + protoheme c34h30fen4o4 | mitochondrion | 4.99.1.1 | G_100764152 | -